One subsystem of AGORA2 Escherichia coli KTE221, a genome-scale metabolic model of Escherichia coli KTE221, version 2.01: 34 reactions and 39 genes.

reaction | equation | compartment | EC | gene rule | PMID
3-hydroxycinnamate hydroxylase | 3-hydroxycinnamic acid + proton + Nicotinamide adenine dinucleotide - reduced + O2 => 2,3-dihydroxicinnamic acid + Water + Nicotinamide adenine dinucleotide | cytosol | 1.14.13.- | A17G_RS15595 | -
2,3-dihydroxycinnamate 1,2-dioxygenase | 2,3-dihydroxicinnamic acid + O2 => proton + 2-hydroxy-6-ketononatrienedioate | cytosol | 1.13.11.16 | A17G_RS15590 | -
2-hydroxy-6-ketononotrienedioate hydrolase | Water + 2-hydroxy-6-ketononatrienedioate => Fumarate + proton + 2-Oxopent-4-enoate | cytosol | 3.7.1.14 | A17G_RS15585 | -
2-oxopent-4-enoate hydratase | Water + 2-Oxopent-4-enoate => 4-Hydroxy-2-oxopentanoate | cytosol | 4.2.1.80 | A17G_RS15580 or WP_000160734.1 | -
4-hydroxy-2-oxopentanoate aldolase | 4-Hydroxy-2-oxopentanoate => Acetaldehyde + Pyruvate | cytosol | 4.1.3.39 | (WP_001013499.1 or A17G_RS15570) or (A17G_RS15570 or WP_001013499.1) | -
3-(3-hydroxy-phenyl)propionate hydroxylase | 3-(3-hydroxy-phenyl)propionate + proton + Nicotinamide adenine dinucleotide - reduced + O2 => 3-(2,3-Dihydroxyphenyl)propanoate + Water + Nicotinamide adenine dinucleotide | cytosol | 1.14.13.- | A17G_RS15595 | -
2,3-dihydroxypheylpropionate 1,2-dioxygenase | 3-(2,3-Dihydroxyphenyl)propanoate + O2 => proton + 2-Hydroxy-6-oxonona-2,4-diene-1,9-dioate | cytosol | 1.13.11.16 | A17G_RS15590 | -
2-hydroxy-6-ketonona-2,4-dienedioic acid hydrolase | Water + 2-Hydroxy-6-oxonona-2,4-diene-1,9-dioate => proton + 2-Oxopent-4-enoate + Succinate | cytosol | 3.7.1.- | A17G_RS15585 | -
Cinnamate dioxygenase | trans-Cinnamate + proton + Nicotinamide adenine dinucleotide - reduced + O2 => cis-3-(3-carboxyethenyl)-3,5-cyclohexadiene-1,2-diol + Nicotinamide adenine dinucleotide | cytosol | 1.14.12.19, 1.14.12.- | A17G_RS03930 or A17G_RS03925 | -
2,3-dihydroxycinnamate dehydrogenase | cis-3-(3-carboxyethenyl)-3,5-cyclohexadiene-1,2-diol + Nicotinamide adenine dinucleotide => 2,3-dihydroxicinnamic acid + proton + Nicotinamide adenine dinucleotide - reduced | cytosol | 1.3.1.87 | A17G_RS03915 | -
3-deoxy-D-arabino-heptulosonate 7-phosphate synthetase | D-Erythrose 4-phosphate + Water + Phosphoenolpyruvate => 2-Dehydro-3-deoxy-D-arabino-heptonate 7-phosphate + hydrogenphosphate | cytosol | 4.1.2.15 | unknown genes and (A17G_RS08120 or A17G_RS16225 or A17G_RS13520 or A17G_RS03630) | -
3-dehydroquinate synthase | 2-Dehydro-3-deoxy-D-arabino-heptonate 7-phosphate => 3-Dehydroquinate + hydrogenphosphate | cytosol | 4.2.3.4 | A17G_RS21375 or WP_000439850.1 | -
3-dehydroquinate dehydratase, irreversible | 3-Dehydroquinate => 3-Dehydroshikimate + Water | cytosol | 4.2.1.10 | A17G_RS08175 | -
shikimate dehydrogenase | 3-Dehydroshikimate + proton + Nicotinamide adenine dinucleotide phosphate - reduced <=> Nicotinamide adenine dinucleotide phosphate + Shikimate | cytosol | 1.1.1.25 | A17G_RS21915 or A17G_RS08180 or WP_000451239.1 or WP_000383469.1 | -
shikimate:NAD+ 3-oxidoreductase | Nicotinamide adenine dinucleotide + Shikimate <=> 3-Dehydroshikimate + proton + Nicotinamide adenine dinucleotide - reduced | cytosol | - | WP_000383469.1 | -
shikimate kinase | ATP + Shikimate => ADP + proton + Shikimate 5-phosphate | cytosol | 2.7.1.71 | 1181767.3.3995_1.peg | -
3-phosphoshikimate 1-carboxyvinyltransferase | Phosphoenolpyruvate + Shikimate 5-phosphate <=> 5-O-(1-Carboxyvinyl)-3-phosphoshikimate + hydrogenphosphate | cytosol | 2.5.1.19 | 1181767.3.1188_6.peg | -
chorismate synthase | 5-O-(1-Carboxyvinyl)-3-phosphoshikimate => chorismate + hydrogenphosphate | cytosol | 4.2.3.5 | 1181767.3.2850_9.peg | -
chorismate mutase | chorismate => Prephenate | cytosol | 5.4.99.5 | 1181767.3.3100_10_13.peg or 1181767.3.3101_10_23.peg | -
L-arogenate aminotransferase | L-Arogenate + 2-Oxoglutarate <=> L-glutamate + Prephenate | cytosol | - | WP_001297164.1 or A17G_RS00950 | -
3,4-Dihydroxy-L-phenylalanine:2-oxoglutarate aminotransferase | 2 L-dopa + 2 2-Oxoglutarate <=> 2 3-(4-hydroxyphenyl)pyruvate + 2 L-glutamate + O2 | cytosol | - | WP_000057147.1 | -
Phenylalanine Transaminase | 2-Oxoglutarate + L-phenylalanine <=> L-glutamate + keto-phenylpyruvate | cytosol | 2.6.1.1, 2.6.1.42, 2.6.1.5, 2.6.1.57, 2.6.1.58, 2.6.1.9 | 1181767.3.1208_21.peg or 1181767.3.2527_20.peg or 1181767.3.4715_16.peg or 1181767.3.60_21.peg | -
L-arogenate:2-oxoglutarate aminotransferase | L-Arogenate + Oxaloacetate <=> L-aspartate + Prephenate | cytosol | 2.6.1.57 | 1181767.3.1208_21.peg or 1181767.3.2527_20.peg or 1181767.3.4715_16.peg or 1181767.3.60_21.peg | -
prephenate dehydratase | proton + Prephenate => Carbon dioxide + Water + keto-phenylpyruvate | cytosol | 4.2.1.51 | 1181767.3.3100_10_13.peg | -
L-quinate:NADP+ 3-oxidoreductase | Nicotinamide adenine dinucleotide phosphate + Quinate <=> 3-Dehydroquinate + proton + Nicotinamide adenine dinucleotide phosphate - reduced | cytosol | - | WP_000383469.1 | -
Quinate:NAD+ 5-oxidoreductase | Nicotinamide adenine dinucleotide + Quinate <=> 3-Dehydroquinate + proton + Nicotinamide adenine dinucleotide - reduced | cytosol | - | WP_000383469.1 | -
Melilotate 3-monooxygenase | proton + Melilotate + Nicotinamide adenine dinucleotide - reduced + O2 => 3-(2,3-Dihydroxyphenyl)propanoate + Water + Nicotinamide adenine dinucleotide | cytosol | 1.14.13.4 | A17G_RS15595 | -
L-Phenylalanine Carboxy-Lyase | proton + L-phenylalanine => Carbon dioxide + 2-phenylethanamine | cytosol | 4.1.1.28, 4.1.1.53 | WP_001005579.1 or A17G_RS18475 | -
Phenylpropanoate Dioxygenase | proton + Nicotinamide adenine dinucleotide - reduced + O2 + Phenylpropanoate => cis-3-(3-carboxyethyl)-3,5-cyclohexadiene-1,2-diol + Nicotinamide adenine dinucleotide | cytosol | 1.14.12.19 | A17G_RS03930 or A17G_RS03925 or (A17G_RS03910 and A17G_RS03920) | -
2,3-dihydroxyphenylpropionate dehydrogenase | cis-3-(3-carboxyethyl)-3,5-cyclohexadiene-1,2-diol + Nicotinamide adenine dinucleotide => 3-(2,3-Dihydroxyphenyl)propanoate + proton + Nicotinamide adenine dinucleotide - reduced | cytosol | 1.3.1.87 | A17G_RS03915 | -
Phenylacetaldehyde:NAD+ Oxidoreductase Phenylalanine Metabolism Styrene Degradation | Water + Nicotinamide adenine dinucleotide + phenylacetaldehyde => 2 proton + Nicotinamide adenine dinucleotide - reduced + phenylacetate | cytosol | 1.2.1.5 | A17G_RS09810 | -
Phenylacetate Coenzyme A Ligase | ATP + Coenzyme A + phenylacetate => AMP + phenylacetyl-CoA(4-) + Diphosphate | cytosol | 6.2.1.30 | A17G_RS09745 | -
predicted multicomponent oxygenase/reductase subunit for phenylacetic acid degradation | Water + O2 + phenylacetyl-CoA(4-) => cis-dihydrodiol derivative of phenylacetyl-CoA | cytosol | 1.14.13.149 | - | -
Beta-ketoadipyl-CoA thiolase | Coenzyme A + cis-dihydrodiol derivative of phenylacetyl-CoA + Water => Acetyl-CoA + 3-hydroxyadipyl-CoA | cytosol | 2.3.1.16 | - | -

Subsystem: Phenylalanine metabolism